One subsystem of AGORA 1.03 Rhodococcus erythropolis PR4, a genome-scale metabolic model of Rhodococcus erythropolis PR4: 8 reactions and 15 genes.

1. L-arabinitol:NADP oxidoreductase
   L-arabinitol + NADP+ <-> L-arabinose + H+ + NADPH  (cytosol)
   Genes: g.461.peg.4690 or g.461.peg.4355 or g.461.peg.907 or g.461.peg.1302 or g.461.peg.4513 or g.461.peg.52

2. L-arabinose isomerase, EC 5.3.1.4, 5.3.1.5
   L-arabinose <-> L-Ribulose  (cytosol)
   Genes: g.461.peg.1711 or g.461.peg.2170

3. D ribose aldose ketose isomerase
   D-ribose <-> D-ribulose  (cytosol)
   Genes: g.461.peg.4944

4. Ribulose isomerase, irreversible
   D-ribulose -> D-Arabinose  (cytosol)
   Genes: unknown gene

5. L-ribulose-5-phosphate 3-epimerase
   L-Ribulose 5-phosphate <-> L-Xylulose 5-phosphate  (cytosol)
   Genes: 234621.6.peg.3520

6. Rhamnulose-1-phosphate aldolase (xylulose-1-phosphate)
   L-Xylulose 1-phosphate -> Dihydroxyacetone phosphate + glycolaldehyde  (cytosol)
   Genes: g.461.peg.3039

7. UDPglucoseNAD+ oxidoreductase
   H2O + 2 NAD+ + UDPglucose <-> 3 H+ + 2 NADH + UDP-D-glucuronate  (cytosol)
   Genes: g.461.peg.754 or g.461.peg.427 or g.461.peg.980

8. xylose isomerase, EC 5.3.1.5
   aldehydo-D-xylose <-> D-xylulose  (cytosol)
   Genes: g.461.peg.4276

Subsystem: Pentose and glucuronate interconversions